AA2 (Toepfer-Lab/C7-maize-syncom): Purine metabolism
Organism: an organism or community that the file does not name
6 reactions and 5 genes.
The model file names no subsystems; reactions are grouped by the subsystem or pathway that their identifiers have in BiGG, VMH, KEGG or MetaCyc, so a group may be only a fragment of its pathway.

1. DGTP:pyruvate 2-O-phosphotransferase, cytosol (AGPOP), EC 2.7.1.40
   DGDP + H+ + Phosphoenolpyruvate -> DGTP + Pyruvate  (cytosol)
   Genes: WP_064321066.1

2. ATAH_1
   Allantoate + H2O <-> (-)-Ureidoglycolate + Urea  (cytosol)
   Genes: WP_079211349.1

3. Deoxyguanosine kinase (DGNSK), EC 2.7.1.113, 2.7.1.145, 2.7.1.74
   ATP + Deoxyguanosine -> ADP + DGMP + H+  (cytosol)
   Genes: WP_007874006.1

4. GDPDPKE
   ATP + GTP + 6 H+ -> AMP + PppGpp  (cytosol)
   Genes: WP_079211690.1

5. PPGPPDPE
   H2O + PppGpp -> GTP + 7 H+ + Diphosphate  (cytosol)
   Genes: WP_079211690.1

6. Ribosylpyrimidine nucleosidase (GNNUC), EC 3.2.2.1, 3.2.2.8
   Guanosine + H2O -> Guanine + D-Ribose  (cytosol)
   Genes: WP_079213298.1

Genes: WP_064321066.1, WP_079211349.1, WP_007874006.1, WP_079211690.1, WP_079213298.1